One subsystem of EMBL GEMs Yokenella regensburgei ATCC 49455, a genome-scale metabolic model of Yokenella regensburgei ATCC 49455: 254 reactions and 15 genes (part 1 of 3).
The model file names no subsystems; reactions are grouped by the subsystem or pathway that their identifiers have in BiGG, VMH, KEGG or MetaCyc, so a group may be only a fragment of its pathway.

- 2',3'-Cyclic AMP [extracellular space] <=> 2',3'-Cyclic AMP [periplasm]. 23cAMP transport via diffusion (extracellular to periplasm), encoded by C7387_RS09325 [WP_006819333_1] or C7387_RS05725 [WP_006820056_1] or WP_038253178.1 or C7387_RS20165 [WP_038254117_1] or WP_038256731.1 or ompC [WP_038257785_1].
- 2',3'-Cyclic CMP [extracellular space] <=> 2',3'-Cyclic CMP [periplasm]. 23cCMP transport via diffusion (extracellular to periplasm), encoded by C7387_RS09325 [WP_006819333_1] or C7387_RS05725 [WP_006820056_1] or WP_038253178.1 or C7387_RS20165 [WP_038254117_1] or WP_038256731.1 or ompC [WP_038257785_1].
- 2',3'-Cyclic GMP [extracellular space] <=> 2',3'-Cyclic GMP [periplasm]. 23cGMP transport via diffusion (extracellular to periplasm), encoded by C7387_RS09325 [WP_006819333_1] or C7387_RS05725 [WP_006820056_1] or WP_038253178.1 or C7387_RS20165 [WP_038254117_1] or WP_038256731.1 or ompC [WP_038257785_1].
- 2',3'-Cyclic UMP [extracellular space] <=> 2',3'-Cyclic UMP [periplasm]. 23cUMP transport via diffusion (extracellular to periplasm), encoded by C7387_RS09325 [WP_006819333_1] or C7387_RS05725 [WP_006820056_1] or WP_038253178.1 or C7387_RS20165 [WP_038254117_1] or WP_038256731.1 or ompC [WP_038257785_1].
- 2,3-diaminopropionate [extracellular space] <=> 2,3-diaminopropionate [periplasm]. 2,3-diaminopropionate transport via diffusion, encoded by C7387_RS09325 [WP_006819333_1] or C7387_RS05725 [WP_006820056_1] or WP_038253178.1 or C7387_RS20165 [WP_038254117_1] or WP_038256731.1 or ompC [WP_038257785_1].
- 3,4-Dihydroxyphenylacetaldehyde [extracellular space] <=> 3,4-Dihydroxyphenylacetaldehyde [periplasm]. Dihydroxyphenylacetaldehyde transport via diffusion (extracellular to periplasm), encoded by C7387_RS09325 [WP_006819333_1] or C7387_RS05725 [WP_006820056_1] or WP_038253178.1 or C7387_RS20165 [WP_038254117_1] or WP_038256731.1 or ompC [WP_038257785_1].
- 3'-AMP [extracellular space] <=> 3'-AMP [periplasm]. 3AMP transport via diffusion (extracellular to periplasm), encoded by C7387_RS09325 [WP_006819333_1] or C7387_RS05725 [WP_006820056_1] or WP_038253178.1 or C7387_RS20165 [WP_038254117_1] or WP_038256731.1 or ompC [WP_038257785_1].
- 3'-cmp [extracellular space] <=> 3'-cmp [periplasm]. 3CMP transport via diffusion (extracellular to periplasm), encoded by C7387_RS09325 [WP_006819333_1] or C7387_RS05725 [WP_006820056_1] or WP_038253178.1 or C7387_RS20165 [WP_038254117_1] or WP_038256731.1 or ompC [WP_038257785_1].
- 3'-GMP [extracellular space] <=> 3'-GMP [periplasm]. 3GMP transport via diffusion (extracellular to periplasm), encoded by C7387_RS09325 [WP_006819333_1] or C7387_RS05725 [WP_006820056_1] or WP_038253178.1 or C7387_RS20165 [WP_038254117_1] or WP_038256731.1 or ompC [WP_038257785_1].
- 3 Hydroxyphenylacetic acid [extracellular space] <=> 3 Hydroxyphenylacetic acid [periplasm]. 3 hydroxyphenylacetic acid transport via diffusion extracellular to periplasm, encoded by WP_038253178.1 or C7387_RS20165 [WP_038254117_1] or mak [WP_038254201_1] or WP_038256731.1 or WP_038257349.1 or ompC [WP_038257785_1].
- 3-Hydroxypropanoate [extracellular space] <=> 3-Hydroxypropanoate [periplasm]. 3-hydroxypropionate transport via diffusion (extracellular to periplasm), encoded by WP_038253178.1 or C7387_RS20165 [WP_038254117_1] or WP_038256731.1 or ompC [WP_038257785_1].
- L-alanine-D-glutamate-meso-2,6-diaminoheptanedioate [extracellular space] <=> L-alanine-D-glutamate-meso-2,6-diaminoheptanedioate [periplasm]. LalaDgluMdap (tripeptide) transport via diffusion (extracellular to periplasm), encoded by C7387_RS09325 [WP_006819333_1] or C7387_RS05725 [WP_006820056_1] or WP_038253178.1 or C7387_RS20165 [WP_038254117_1] or WP_038256731.1 or ompC [WP_038257785_1].
- 3'-UMP [extracellular space] <=> 3'-UMP [periplasm]. 3UMP transport via diffusion (extracellular to periplasm), encoded by C7387_RS09325 [WP_006819333_1] or C7387_RS05725 [WP_006820056_1] or WP_038253178.1 or C7387_RS20165 [WP_038254117_1] or WP_038256731.1 or ompC [WP_038257785_1].
- 4-Hydroxyphenylacetaldehyde [extracellular space] <=> 4-Hydroxyphenylacetaldehyde [periplasm]. 4-hydroxyphenylacetaldehyde transport via diffusion (extracellular to periplasm), encoded by C7387_RS09325 [WP_006819333_1] or C7387_RS05725 [WP_006820056_1] or WP_038253178.1 or C7387_RS20165 [WP_038254117_1] or WP_038256731.1 or ompC [WP_038257785_1].
- L-alanine-D-glutamate-meso-2,6-diaminoheptanedioate-D-alanine [extracellular space] <=> L-alanine-D-glutamate-meso-2,6-diaminoheptanedioate-D-alanine [periplasm]. LalaDgluMdapDala (pentapeptide) transport via diffusion (extracellular to periplasm), encoded by C7387_RS09325 [WP_006819333_1] or C7387_RS05725 [WP_006820056_1] or WP_038253178.1 or C7387_RS20165 [WP_038254117_1] or WP_038256731.1 or ompC [WP_038257785_1].
- 5-Dehydro-D-gluconate [extracellular space] <=> 5-Dehydro-D-gluconate [periplasm]. 5-Dehydro-D-gluconate transport via diffusion (extracellular to periplasm), encoded by C7387_RS09325 [WP_006819333_1] or C7387_RS05725 [WP_006820056_1] or WP_038253178.1 or C7387_RS20165 [WP_038254117_1] or WP_038256731.1 or ompC [WP_038257785_1].
- 5-Methylthio-D-ribose [extracellular space] <=> 5-Methylthio-D-ribose [periplasm]. 5-Methylthio-D-ribose transport via proton diffusion (extracellular to periplasm), encoded by WP_038253178.1 or C7387_RS20165 [WP_038254117_1] or WP_038256731.1 or ompC [WP_038257785_1].
- 4-Aminobutanoate [extracellular space] <=> 4-Aminobutanoate [periplasm]. 4-aminobutyrate transport via diffusion (extracellular to periplasm), encoded by C7387_RS09325 [WP_006819333_1] or C7387_RS05725 [WP_006820056_1] or WP_038253178.1 or C7387_RS20165 [WP_038254117_1] or WP_038256731.1 or ompC [WP_038257785_1].
- Acetaldehyde [extracellular space] <=> Acetaldehyde [periplasm]. Acetaldehyde transport via diffusion (extracellular to periplasm), encoded by C7387_RS09325 [WP_006819333_1] or C7387_RS05725 [WP_006820056_1] or WP_038253178.1 or C7387_RS20165 [WP_038254117_1] or WP_038256731.1 or ompC [WP_038257785_1].
- N-Acetyl-D-galactosamine 1-phosphate [extracellular space] <=> N-Acetyl-D-galactosamine 1-phosphate [periplasm]. N-acetyl-D-galactosamine 1-phosphate transport via diffusion (extracellular to periplasm), encoded by C7387_RS09325 [WP_006819333_1] or C7387_RS05725 [WP_006820056_1] or WP_038253178.1 or C7387_RS20165 [WP_038254117_1] or WP_038256731.1 or ompC [WP_038257785_1].
- N-Acetyl-D-galactosamine [extracellular space] <=> N-Acetyl-D-galactosamine [periplasm]. N-acetyl-D-galactosamine transport via diffusion (extracellular to periplasm), encoded by C7387_RS09325 [WP_006819333_1] or C7387_RS05725 [WP_006820056_1] or WP_038253178.1 or C7387_RS20165 [WP_038254117_1] or WP_038256731.1 or ompC [WP_038257785_1].
- N-Acetyl-D-glucosamine 1-phosphate [extracellular space] <=> N-Acetyl-D-glucosamine 1-phosphate [periplasm]. N-acetyl-D-glucosamine 1-phosphate transport via diffusion (extracellular to periplasm), encoded by C7387_RS09325 [WP_006819333_1] or C7387_RS05725 [WP_006820056_1] or WP_038253178.1 or C7387_RS20165 [WP_038254117_1] or WP_038256731.1 or ompC [WP_038257785_1].
- N-Acetyl-D-glucosamine [extracellular space] <=> N-Acetyl-D-glucosamine [periplasm]. N-Acetyl-D-glucosamine transport via diffusion (extracellular to periplasm), encoded by C7387_RS09325 [WP_006819333_1] or C7387_RS05725 [WP_006820056_1] or WP_038253178.1 or C7387_RS20165 [WP_038254117_1] or WP_038256731.1 or ompC [WP_038257785_1].
- N-Acetyl-D-mannosamine [extracellular space] <=> N-Acetyl-D-mannosamine [periplasm]. N-acetyl-D-mannosamine transport via diffusion (extracellular to periplasm), encoded by C7387_RS09325 [WP_006819333_1] or C7387_RS05725 [WP_006820056_1] or WP_038253178.1 or C7387_RS20165 [WP_038254117_1] or WP_038256731.1 or ompC [WP_038257785_1].
- N-Acetylmuramate [extracellular space] => N-Acetylmuramate [periplasm]. N-acetylmuramate transport via diffusion (extracellular to periplasm), encoded by C7387_RS09325 [WP_006819333_1] or C7387_RS05725 [WP_006820056_1] or WP_038253178.1 or C7387_RS20165 [WP_038254117_1] or WP_038256731.1 or ompC [WP_038257785_1].
- O-Acetyl-L-serine [extracellular space] <=> O-Acetyl-L-serine [periplasm]. O-Acetyl-L-serine transport via diffusion (extracellular to periplasm), encoded by C7387_RS09325 [WP_006819333_1] or C7387_RS05725 [WP_006820056_1] or WP_038253178.1 or C7387_RS20165 [WP_038254117_1] or WP_038256731.1 or ompC [WP_038257785_1].
- Acetate [extracellular space] <=> Acetate [periplasm]. Acetate transport via diffusion (extracellular to periplasm), encoded by C7387_RS11465 [WP_006817495_1] or C7387_RS09325 [WP_006819333_1] or C7387_RS05725 [WP_006820056_1] or WP_038253178.1 or C7387_RS18970 [WP_038253706_1] or C7387_RS20165 [WP_038254117_1] or WP_038256731.1 or ompC [WP_038257785_1].
- Adenine [extracellular space] <=> Adenine [periplasm]. Adenine transport via diffusion (extracellular to periplasm), encoded by C7387_RS09325 [WP_006819333_1] or C7387_RS05725 [WP_006820056_1] or WP_038253178.1 or C7387_RS20165 [WP_038254117_1] or WP_038256731.1 or ompC [WP_038257785_1].
- Agmatine [extracellular space] <=> Agmatine [periplasm]. Agmatine transport via diffusion (extracellular to periplasm), encoded by C7387_RS09325 [WP_006819333_1] or C7387_RS05725 [WP_006820056_1] or WP_038253178.1 or C7387_RS20165 [WP_038254117_1] or WP_038256731.1 or ompC [WP_038257785_1].
- 2-Oxoglutarate [extracellular space] <=> 2-Oxoglutarate [periplasm]. Alpha-ketoglutarate transport via diffusion (extracellular to periplasm), encoded by C7387_RS09325 [WP_006819333_1] or C7387_RS05725 [WP_006820056_1] or WP_038253178.1 or C7387_RS20165 [WP_038254117_1] or WP_038256731.1 or ompC [WP_038257785_1].
- D-Alanyl-D-alanine [extracellular space] <=> D-Alanyl-D-alanine [periplasm]. D-alanyl-D-alanine (DalaDala) transport via diffusion (extracellular to periplasm), encoded by C7387_RS09325 [WP_006819333_1] or C7387_RS05725 [WP_006820056_1] or WP_038253178.1 or C7387_RS20165 [WP_038254117_1] or WP_038256731.1 or ompC [WP_038257785_1].
- L-Alanine [extracellular space] <=> L-Alanine [periplasm]. L-alanine transport via diffusion (extracellular to periplasm), encoded by C7387_RS09325 [WP_006819333_1] or C7387_RS05725 [WP_006820056_1] or WP_038253178.1 or C7387_RS20165 [WP_038254117_1] or WP_038256731.1 or ompC [WP_038257785_1].
- Allantoin [extracellular space] <=> Allantoin [periplasm]. Allantoin transport via diffusion (extracellular to periplasm), encoded by C7387_RS05725 [WP_006820056_1] or WP_038253178.1 or C7387_RS20165 [WP_038254117_1] or WP_038256731.1 or ompC [WP_038257785_1].
- AMP [extracellular space] <=> AMP [periplasm]. AMP transport via diffusion (extracellular to periplasm), encoded by C7387_RS09325 [WP_006819333_1] or C7387_RS05725 [WP_006820056_1] or WP_038253178.1 or C7387_RS20165 [WP_038254117_1] or WP_038256731.1 or ompC [WP_038257785_1].
- N-Acetyl-D-glucosamine(anhydrous)N-Acetylmuramic acid [extracellular space] <=> N-Acetyl-D-glucosamine(anhydrous)N-Acetylmuramic acid [periplasm]. GlcNAc-anhMurNAc transport via diffusion (extracellular to periplasm), encoded by C7387_RS09325 [WP_006819333_1] or C7387_RS05725 [WP_006820056_1] or WP_038253178.1 or C7387_RS20165 [WP_038254117_1] or WP_038256731.1 or ompC [WP_038257785_1].
- L-Arabinose [extracellular space] <=> L-Arabinose [periplasm]. L-arabinose transport via diffusion (extracellular to periplasm), encoded by C7387_RS09325 [WP_006819333_1] or C7387_RS05725 [WP_006820056_1] or WP_038253178.1 or C7387_RS20165 [WP_038254117_1] or WP_038256731.1 or ompC [WP_038257785_1].
- Arbutin [extracellular space] => Arbutin [periplasm]. Arbutin transport via diffusion (extracellular to periplasm), encoded by WP_038253178.1 or C7387_RS20165 [WP_038254117_1] or WP_038256731.1 or ompC [WP_038257785_1].
- L-Arginine [extracellular space] <=> L-Arginine [periplasm]. L-arginine transport via diffusion (extracellular to periplasm), encoded by C7387_RS09325 [WP_006819333_1] or C7387_RS05725 [WP_006820056_1] or WP_038253178.1 or C7387_RS20165 [WP_038254117_1] or WP_038256731.1 or ompC [WP_038257785_1].
- L-Ascorbate [extracellular space] <=> L-Ascorbate [periplasm]. L-ascorbate transport via diffusion (extracellular to periplasm), encoded by C7387_RS09325 [WP_006819333_1] or C7387_RS05725 [WP_006820056_1] or WP_038253178.1 or C7387_RS20165 [WP_038254117_1] or WP_038256731.1 or ompC [WP_038257785_1].
- L-Asparagine [extracellular space] <=> L-Asparagine [periplasm]. L-asparagine transport via diffusion (extracellular to periplasm), encoded by C7387_RS09325 [WP_006819333_1] or C7387_RS05725 [WP_006820056_1] or WP_038253178.1 or C7387_RS20165 [WP_038254117_1] or WP_038256731.1 or ompC [WP_038257785_1].
- Arsenite [extracellular space] <=> Arsenite [periplasm]. Arsenite transport via diffusion (extracellular to periplasm), encoded by C7387_RS09325 [WP_006819333_1] or C7387_RS05725 [WP_006820056_1] or WP_038253178.1 or C7387_RS20165 [WP_038254117_1] or WP_038256731.1 or ompC [WP_038257785_1].
- L-Aspartate [extracellular space] <=> L-Aspartate [periplasm]. L-aspartate transport via diffusion (extracellular to periplasm), encoded by C7387_RS09325 [WP_006819333_1] or C7387_RS05725 [WP_006820056_1] or WP_038253178.1 or C7387_RS20165 [WP_038254117_1] or WP_038256731.1 or ompC [WP_038257785_1].
- Beta-Alanine [extracellular space] <=> Beta-Alanine [periplasm]. Beta-alanine transport via diffusion (extracellular to periplasm), encoded by C7387_RS09325 [WP_006819333_1] or C7387_RS05725 [WP_006820056_1] or WP_038253178.1 or C7387_RS20165 [WP_038254117_1] or WP_038256731.1 or ompC [WP_038257785_1].
- Butanesulfonate [extracellular space] <=> Butanesulfonate [periplasm]. Butanesulfonate transport via diffusion (extracellular to periplasm), encoded by C7387_RS11465 [WP_006817495_1] or C7387_RS09325 [WP_006819333_1] or C7387_RS05725 [WP_006820056_1] or WP_038253178.1 or C7387_RS18970 [WP_038253706_1] or C7387_RS20165 [WP_038254117_1] or WP_038256731.1 or ompC [WP_038257785_1].
- Butyrate (n-C4:0) [extracellular space] <=> Butyrate (n-C4:0) [periplasm]. Butyrate transport via diffusion (extracellular to periplasm), encoded by C7387_RS11465 [WP_006817495_1] or C7387_RS09325 [WP_006819333_1] or C7387_RS05725 [WP_006820056_1] or WP_038253178.1 or C7387_RS18970 [WP_038253706_1] or C7387_RS20165 [WP_038254117_1] or WP_038256731.1 or ompC [WP_038257785_1].
- Calcium [extracellular space] <=> Calcium [periplasm]. Calcium (Ca+2) transport via diffusion (extracellular to periplasm) (EC 3.6.3.8), encoded by C7387_RS11465 [WP_006817495_1] or C7387_RS09325 [WP_006819333_1] or C7387_RS05725 [WP_006820056_1] or WP_038253178.1 or C7387_RS18970 [WP_038253706_1] or C7387_RS20165 [WP_038254117_1] or WP_038256731.1 or ompC [WP_038257785_1].
- Cadmium [extracellular space] <=> Cadmium [periplasm]. Cadmium (Cd+2) transport via diffusion (extracellular to periplasm), encoded by C7387_RS11465 [WP_006817495_1] or C7387_RS09325 [WP_006819333_1] or C7387_RS05725 [WP_006820056_1] or WP_038253178.1 or C7387_RS18970 [WP_038253706_1] or C7387_RS20165 [WP_038254117_1] or WP_038256731.1 or ompC [WP_038257785_1].
- Cys-Gly [extracellular space] <=> Cys-Gly [periplasm]. L-Cysteinylglycine transport via diffusion (extracellular to periplasm), encoded by C7387_RS09325 [WP_006819333_1] or C7387_RS05725 [WP_006820056_1] or WP_038253178.1 or C7387_RS20165 [WP_038254117_1] or WP_038256731.1 or ompC [WP_038257785_1].
- Choline [extracellular space] <=> Choline [periplasm]. Choline transport via diffusion (extracellular to periplasm), encoded by C7387_RS09325 [WP_006819333_1] or C7387_RS05725 [WP_006820056_1] or WP_038253178.1 or C7387_RS20165 [WP_038254117_1] or WP_038256731.1 or ompC [WP_038257785_1].
- N,N'-diacetylchitobiose [extracellular space] <=> N,N'-diacetylchitobiose [periplasm]. Chitobiose transport via diffusion (extracellular to periplasm), encoded by WP_038253178.1 or C7387_RS20165 [WP_038254117_1] or WP_038256731.1 or ompC [WP_038257785_1].
- Cellobiose [extracellular space] <=> Cellobiose [periplasm]. Cellobiose transport transport via diffusion extracellular to periplasm, encoded by WP_038253178.1 or C7387_RS20165 [WP_038254117_1] or mak [WP_038254201_1] or WP_038256731.1 or WP_038257349.1 or ompC [WP_038257785_1].
- Cellobiose [periplasm] => Cellobiose [cytosol]. Cellobiose transport via permease, no gene assigned.
- Chloride [extracellular space] <=> Chloride [periplasm]. Chloride (Cl-1) transport via diffusion (extracellular to periplasm), encoded by C7387_RS11465 [WP_006817495_1] or C7387_RS09325 [WP_006819333_1] or C7387_RS05725 [WP_006820056_1] or WP_038253178.1 or C7387_RS18970 [WP_038253706_1] or C7387_RS20165 [WP_038254117_1] or WP_038256731.1 or ompC [WP_038257785_1].
- CMP [extracellular space] <=> CMP [periplasm]. CMP transport via diffusion (extracellular to periplasm), encoded by C7387_RS09325 [WP_006819333_1] or C7387_RS05725 [WP_006820056_1] or WP_038253178.1 or C7387_RS20165 [WP_038254117_1] or WP_038256731.1 or ompC [WP_038257785_1].
- Chloramphenicol [extracellular space] <=> Chloramphenicol [periplasm]. Chloramphenicol transport via diffusion (extracellular to periplasm), encoded by WP_038253178.1 or C7387_RS20165 [WP_038254117_1] or WP_038256731.1 or ompC [WP_038257785_1].
- CO2 [extracellular space] <=> CO2 [periplasm]. CO2 transport via diffusion (extracellular to periplasm), encoded by C7387_RS11465 [WP_006817495_1] or C7387_RS09325 [WP_006819333_1] or C7387_RS05725 [WP_006820056_1] or WP_038253178.1 or C7387_RS18970 [WP_038253706_1] or C7387_RS20165 [WP_038254117_1] or WP_038256731.1 or ompC [WP_038257785_1].
- Co2+ [extracellular space] <=> Co2+ [periplasm]. Cobalt (Co+2) transport via diffusion (extracellular to periplasm), encoded by C7387_RS11465 [WP_006817495_1] or C7387_RS09325 [WP_006819333_1] or C7387_RS05725 [WP_006820056_1] or WP_038253178.1 or C7387_RS18970 [WP_038253706_1] or C7387_RS20165 [WP_038254117_1] or WP_038256731.1 or ompC [WP_038257785_1].
- L-Carnitine [extracellular space] <=> L-Carnitine [periplasm]. L-carnitine transport via diffusion (extracellular to periplasm), encoded by C7387_RS09325 [WP_006819333_1] or C7387_RS05725 [WP_006820056_1] or WP_038253178.1 or C7387_RS20165 [WP_038254117_1] or WP_038256731.1 or ompC [WP_038257785_1].
- Cu2+ [extracellular space] <=> Cu2+ [periplasm]. Copper (Cu+2) transport via diffusion (extracellular to periplasm), encoded by C7387_RS11465 [WP_006817495_1] or C7387_RS09325 [WP_006819333_1] or C7387_RS05725 [WP_006820056_1] or WP_038253178.1 or C7387_RS18970 [WP_038253706_1] or C7387_RS20165 [WP_038254117_1] or WP_038256731.1 or ompC [WP_038257785_1].
- Cu+ [extracellular space] <=> Cu+ [periplasm]. Copper (Cu+1) transport via diffusion (extracellular to periplasm), encoded by C7387_RS11465 [WP_006817495_1] or C7387_RS09325 [WP_006819333_1] or C7387_RS05725 [WP_006820056_1] or WP_038253178.1 or C7387_RS18970 [WP_038253706_1] or C7387_RS20165 [WP_038254117_1] or WP_038256731.1 or ompC [WP_038257785_1].
- Hydrogen cyanide [extracellular space] <=> Hydrogen cyanide [periplasm]. Cyanide transport via diffusion (extracellular to periplasm), encoded by C7387_RS09325 [WP_006819333_1] or C7387_RS05725 [WP_006820056_1] or WP_038253178.1 or C7387_RS20165 [WP_038254117_1] or WP_038256731.1 or ompC [WP_038257785_1].
- Cyanate [extracellular space] <=> Cyanate [periplasm]. Cyanate transport via diffusion (extracellular to periplasm), encoded by C7387_RS09325 [WP_006819333_1] or C7387_RS05725 [WP_006820056_1] or WP_038253178.1 or C7387_RS20165 [WP_038254117_1] or WP_038256731.1 or ompC [WP_038257785_1].
- D-Cysteine [extracellular space] <=> D-Cysteine [periplasm]. D-cysteine transport via diffusion (extracellular to periplasm), encoded by C7387_RS09325 [WP_006819333_1] or C7387_RS05725 [WP_006820056_1] or WP_038253178.1 or C7387_RS20165 [WP_038254117_1] or WP_038256731.1 or ompC [WP_038257785_1].
- L-Cysteine [extracellular space] <=> L-Cysteine [periplasm]. L-cysteine transport via diffusion (extracellular to periplasm), encoded by C7387_RS09325 [WP_006819333_1] or C7387_RS05725 [WP_006820056_1] or WP_038253178.1 or C7387_RS20165 [WP_038254117_1] or WP_038256731.1 or ompC [WP_038257785_1].
- Cytidine [extracellular space] <=> Cytidine [periplasm]. Cytidine transport via diffusion (extracellular to periplasm), encoded by C7387_RS09325 [WP_006819333_1] or C7387_RS05725 [WP_006820056_1] or WP_038253178.1 or C7387_RS20165 [WP_038254117_1] or WP_038256731.1 or ompC [WP_038257785_1].
- D-Alanine [extracellular space] <=> D-Alanine [periplasm]. D-Alanine transport via diffusion (extracellular to periplasm), encoded by C7387_RS09325 [WP_006819333_1] or C7387_RS05725 [WP_006820056_1] or WP_038253178.1 or C7387_RS20165 [WP_038254117_1] or WP_038256731.1 or ompC [WP_038257785_1].
- DAMP [extracellular space] <=> DAMP [periplasm]. DAMP transport via diffusion (extracellular to periplasm), encoded by C7387_RS09325 [WP_006819333_1] or C7387_RS05725 [WP_006820056_1] or WP_038253178.1 or C7387_RS20165 [WP_038254117_1] or WP_038256731.1 or ompC [WP_038257785_1].
- 1,5-Diaminopentane [extracellular space] <=> 1,5-Diaminopentane [periplasm]. 1,5-Diaminopentane transport via diffusion (extracellular to periplasm), encoded by C7387_RS09325 [WP_006819333_1] or C7387_RS05725 [WP_006820056_1] or WP_038253178.1 or C7387_RS20165 [WP_038254117_1] or WP_038256731.1 or ompC [WP_038257785_1].
- D Arabinose [extracellular space] <=> D Arabinose [periplasm]. D-arabinose transport via diffusion (extracellular to periplasm), encoded by WP_038253178.1 or C7387_RS20165 [WP_038254117_1] or mak [WP_038254201_1] or WP_038256731.1 or WP_038257349.1 or ompC [WP_038257785_1].
- Decanoate (n-C10:0) [extracellular space] <=> Decanoate (n-C10:0) [periplasm]. Decanoate transport via diffusion (extracellular to periplasm), encoded by C7387_RS09325 [WP_006819333_1] or C7387_RS05725 [WP_006820056_1] or WP_038253178.1 or C7387_RS20165 [WP_038254117_1] or WP_038256731.1 or ompC [WP_038257785_1].
- DCMP [extracellular space] <=> DCMP [periplasm]. DCMP transport via diffusion (extracellular to periplasm), encoded by C7387_RS09325 [WP_006819333_1] or C7387_RS05725 [WP_006820056_1] or WP_038253178.1 or C7387_RS20165 [WP_038254117_1] or WP_038256731.1 or ompC [WP_038257785_1].
- 2-Dehydro-3-deoxy-D-gluconate [extracellular space] <=> 2-Dehydro-3-deoxy-D-gluconate [periplasm]. 2-dehydro-3-deoxy-D-gluconate transport via diffusion (extracellular to periplasm), encoded by C7387_RS09325 [WP_006819333_1] or C7387_RS05725 [WP_006820056_1] or WP_038253178.1 or C7387_RS20165 [WP_038254117_1] or WP_038256731.1 or ompC [WP_038257785_1].
- DGMP [extracellular space] <=> DGMP [periplasm]. DGMP transport via diffusion (extracellular to periplasm), encoded by C7387_RS09325 [WP_006819333_1] or C7387_RS05725 [WP_006820056_1] or WP_038253178.1 or C7387_RS20165 [WP_038254117_1] or WP_038256731.1 or ompC [WP_038257785_1].
- Deoxyguanosine [extracellular space] <=> Deoxyguanosine [periplasm]. Deoxyguanosine transport via diffusion (extracellular to periplasm), encoded by C7387_RS09325 [WP_006819333_1] or C7387_RS05725 [WP_006820056_1] or WP_038253178.1 or C7387_RS20165 [WP_038254117_1] or WP_038256731.1 or ompC [WP_038257785_1].
- Dihydroxyacetone [extracellular space] <=> Dihydroxyacetone [periplasm]. Dihydroxyacetone transport via diffusion (extracellular to periplasm), encoded by C7387_RS09325 [WP_006819333_1] or C7387_RS05725 [WP_006820056_1] or WP_038253178.1 or C7387_RS20165 [WP_038254117_1] or WP_038256731.1 or ompC [WP_038257785_1].
- DIMP [extracellular space] <=> DIMP [periplasm]. DIMP transport via diffusion (extracellular to periplasm), encoded by C7387_RS09325 [WP_006819333_1] or C7387_RS05725 [WP_006820056_1] or WP_038253178.1 or C7387_RS20165 [WP_038254117_1] or WP_038256731.1 or ompC [WP_038257785_1].
- Deoxyinosine [extracellular space] <=> Deoxyinosine [periplasm]. Deoxyinosine transport via diffusion (extracellular to periplasm), encoded by C7387_RS09325 [WP_006819333_1] or C7387_RS05725 [WP_006820056_1] or WP_038253178.1 or C7387_RS20165 [WP_038254117_1] or WP_038256731.1 or ompC [WP_038257785_1].
- D-Lactate [extracellular space] <=> D-Lactate [periplasm]. D-lactate transport via diffusion (extracellular to periplasm), encoded by C7387_RS09325 [WP_006819333_1] or C7387_RS05725 [WP_006820056_1] or WP_038253178.1 or C7387_RS20165 [WP_038254117_1] or WP_038256731.1 or ompC [WP_038257785_1].
- Dimethyl sulfoxide [extracellular space] <=> Dimethyl sulfoxide [periplasm]. Dimethyl sulfoxide transport via diffusion (extracellular to periplasm), encoded by C7387_RS09325 [WP_006819333_1] or C7387_RS05725 [WP_006820056_1] or WP_038253178.1 or C7387_RS20165 [WP_038254117_1] or WP_038256731.1 or ompC [WP_038257785_1].
- Dimethyl sulfide [extracellular space] <=> Dimethyl sulfide [periplasm]. Dimethyl sulfide transport via diffusion (extracellular to periplasm), encoded by C7387_RS09325 [WP_006819333_1] or C7387_RS05725 [WP_006820056_1] or WP_038253178.1 or C7387_RS20165 [WP_038254117_1] or WP_038256731.1 or ompC [WP_038257785_1].
- Dopamine [extracellular space] <=> Dopamine [periplasm]. Dopamine transport via diffusion (extracellular to periplasm), encoded by C7387_RS09325 [WP_006819333_1] or C7387_RS05725 [WP_006820056_1] or WP_038253178.1 or C7387_RS20165 [WP_038254117_1] or WP_038256731.1 or ompC [WP_038257785_1].
- Doxorubicin [extracellular space] <=> Doxorubicin [periplasm]. Doxorubicin transport via diffusion (extracellular to periplasm), encoded by WP_038253178.1 or C7387_RS20165 [WP_038254117_1] or WP_038256731.1 or ompC [WP_038257785_1].
- D-Serine [extracellular space] <=> D-Serine [periplasm]. D-serine transport via diffusion (extracellular to periplasm), encoded by C7387_RS09325 [WP_006819333_1] or C7387_RS05725 [WP_006820056_1] or WP_038253178.1 or C7387_RS20165 [WP_038254117_1] or WP_038256731.1 or ompC [WP_038257785_1].
- DTMP [extracellular space] <=> DTMP [periplasm]. DTMP transport via diffusion (extracellular to periplasm), encoded by C7387_RS09325 [WP_006819333_1] or C7387_RS05725 [WP_006820056_1] or WP_038253178.1 or C7387_RS20165 [WP_038254117_1] or WP_038256731.1 or ompC [WP_038257785_1].
- DUMP [extracellular space] <=> DUMP [periplasm]. DUMP transport via diffusion (extracellular to periplasm), encoded by C7387_RS09325 [WP_006819333_1] or C7387_RS05725 [WP_006820056_1] or WP_038253178.1 or C7387_RS20165 [WP_038254117_1] or WP_038256731.1 or ompC [WP_038257785_1].
- Ethanolamine [extracellular space] <=> Ethanolamine [periplasm]. Ethanolamine transport via diffusion (extracellular), encoded by C7387_RS09325 [WP_006819333_1] or C7387_RS05725 [WP_006820056_1] or WP_038253178.1 or C7387_RS20165 [WP_038254117_1] or WP_038256731.1 or ompC [WP_038257785_1].

Subsystem: Transport, Outer Membrane Porin